Starch and sucrose metabolism in Dorea formicigenerans ATCC 27755
Subsystem of Dorea formicigenerans ATCC 27755 (cgj-tang/MAMBO_MCMC_run), a genome-scale metabolic model of Dorea formicigenerans ATCC 27755. It holds 6 reactions and 5 genes.
The model file names no subsystems; reactions are grouped by the subsystem or pathway that their identifiers have in BiGG, VMH, KEGG or MetaCyc, so a group may be only a fragment of its pathway.

1. Maltodextrin glucosidase (dextrin) (DEXTRINASE), EC 3.2.1.20
   Dextrin + 5 Water => 6 D-glucose  (cytosol)
   Genes: g.1356.peg.1747 [g216]

2. D Glucose 1 phosphate D glucose 1 phosphate 6 phosphotransferase (G1PPT)
   2 D-Glucose 1-phosphate + 4 proton <=> D-Glucose 1,6-bisphosphate + D-glucose  (cytosol)
   Genes: g.1356.peg.719 [g293] or g.1356.peg.2732 [g294]

3. 3 phospho D glyceroyl phosphate alpha D glucose 1 phosphate 6 phosphotransferase (G16BPS)
   3-Phospho-D-glyceroyl phosphate + D-Glucose 1-phosphate + 3 proton <=> 3-Phospho-D-glycerate + D-Glucose 1,6-bisphosphate  (cytosol)
   Genes: g.1356.peg.1481 [g290] or g.1356.peg.340 [g291]

4. Isomaltose 6-alpha-D-glucanohydrolase (ISOMALT), EC 3.2.1.10
   Water + Isomaltose, Brachiose => 2 D-glucose  (cytosol)
   Genes: g.1356.peg.1747 [g216]

5. alpha-glucosidase (MALT), EC 3.2.1.20
   Water + Maltose => 2 D-glucose  (cytosol)
   Genes: g.1356.peg.1747 [g216]

6. maltose-6-phosphate hydrolase (MALT6PH), EC 3.2.1.122
   Water + Maltose 6-phosphate => D-Glucose 6-phosphate + D-glucose  (cytosol)

Genes: g.1356.peg.1747, g.1356.peg.1481, g.1356.peg.340, g.1356.peg.719, g.1356.peg.2732